Transport reactions in Homo sapiens (part 12 of 21)
Subsystem of blankName (saracardoso/Metabolic_Models), a genome-scale metabolic model of Homo sapiens. It holds 4034 reactions and 586 genes.

- (9Z,12Z,15Z,18Z,21Z)-tetracosapentaenoyl-CoA [cytosol] <=> (9Z,12Z,15Z,18Z,21Z)-tetracosapentaenoyl-CoA [peroxisome]. MAR03024, encoded by ABCD1.
- (9Z,12Z,15Z,18Z)-tetracosatetraenoyl-CoA [cytosol] <=> (9Z,12Z,15Z,18Z)-tetracosatetraenoyl-CoA [peroxisome]. MAR03025, encoded by ABCD1.
- AMP [peroxisome] + ATP [cytosol] => AMP [cytosol] + ATP [peroxisome]. MAR03473, encoded by SLC25A17. PMID 16756494, 9874197, 12445829, 14598172, 18406340, 9759482.
- H2O2 [cytosol] => H2O2 [peroxisome]. MAR03947, no gene assigned. Closed in the default model.
- isopentenyl-pPP [cytosol] <=> isopentenyl-pPP [peroxisome]. MAR03948, no gene assigned.
- hydroxypyruvate [cytosol] => hydroxypyruvate [peroxisome]. MAR04469, no gene assigned. Closed in the default model.
- H2O [cytosol] <=> H2O [peroxisome]. MAR04890, no gene assigned. PMID 3888072, 4684694.
- O2 [cytosol] <=> O2 [peroxisome]. MAR04900, no gene assigned.
- ADP [cytosol] + ATP [peroxisome] <=> ADP [peroxisome] + ATP [cytosol]. MAR04908, encoded by NME1-NME2 or NME3 or NME4 or NME5 or NME7 or AK9 or NME6 or NME1 or NME2. PMID 1459, 18406340, 8132483, 14598172.
- CoA [cytosol] <=> CoA [peroxisome]. MAR04915, no gene assigned. PMID 14598172.
- CO2 [cytosol] <=> CO2 [peroxisome]. MAR04924, no gene assigned. PMID 3888072, 911815.
- formyl-CoA [cytosol] <=> formyl-CoA [peroxisome]. MAR04945, no gene assigned. PMID 11300510, 16171773, 18288723, 3768436, 911815.
- H+ [cytosol] + Pi [cytosol] => H+ [peroxisome] + Pi [peroxisome]. MAR05344, no gene assigned. PMID 8691743. Closed in the default model.
- PPi [cytosol] <=> PPi [peroxisome]. MAR05346, no gene assigned. PMID 3031070, 6253473.
- Na+ [cytosol] => Na+ [peroxisome]. MAR05453, no gene assigned. Closed in the default model.
- acylglycerone-phosphate [cytosol] <=> acylglycerone-phosphate [peroxisome]. MAR07590, no gene assigned.
- alkyl-glycerone-3-phosphate [cytosol] <=> alkyl-glycerone-3-phosphate [peroxisome]. MAR07596, no gene assigned.
- glyoxalate [cytosol] <=> glyoxalate [peroxisome]. MAR07707, no gene assigned.
- NAD+ [peroxisome] => NAD+ [cytosol]. MAR07771, no gene assigned. Closed in the default model.
- NADH [cytosol] => NADH [peroxisome]. MAR07775, no gene assigned. Closed in the default model.
- NADP+ [peroxisome] => NADP+ [cytosol]. MAR07777, no gene assigned.
- NADPH [cytosol] => NADPH [peroxisome]. MAR07779, no gene assigned.
- ADP [cytosol] => ADP [peroxisome]. MAR07782, no gene assigned. Closed in the default model.
- AMP [cytosol] => AMP [peroxisome]. MAR07783, no gene assigned. Closed in the default model.
- ATP [cytosol] => ATP [peroxisome]. MAR07785, no gene assigned. Closed in the default model.
- FADH2 [cytosol] => FADH2 [peroxisome]. MAR07788, no gene assigned. Closed in the default model.
- FAD [cytosol] => FAD [peroxisome]. MAR07790, no gene assigned. Closed in the default model.
- 1-piperideine-6-carboxylate [cytosol] => 1-piperideine-6-carboxylate [peroxisome]. MAR08020, no gene assigned. Closed in the default model.
- acetaldehyde [cytosol] <=> acetaldehyde [peroxisome]. MAR08359, no gene assigned.
- O2- [cytosol] <=> O2- [peroxisome]. MAR08414, no gene assigned.
- hypoxanthine [cytosol] => hypoxanthine [peroxisome]. MAR08754, no gene assigned. Closed in the default model.
- ethanol [cytosol] <=> ethanol [peroxisome]. MAR08756, no gene assigned.
- urate [peroxisome] => urate [cytosol]. MAR08860, no gene assigned. Closed in the default model.
- NH3 [cytosol] <=> NH3 [peroxisome]. MAR08926, no gene assigned.
- D-arginine [cytosol] <=> D-arginine [peroxisome]. MAR09181, no gene assigned.
- acetate [peroxisome] => acetate [cytosol]. MAR09679, no gene assigned. Closed in the default model.
- OAA [peroxisome] <=> OAA [cytosol]. MAR09680, no gene assigned.
- H+ [cytosol] + OAA [cytosol] => H+ [extracellular] + OAA [extracellular]. Transport of Oxaloacetate, Proton Symport, no gene assigned. PMID 10722937. Closed in the default model.
- acetyl-CoA [cytosol] <=> acetyl-CoA [nucleus]. MAR01090, no gene assigned.
- H+ [cytosol] => H+ [nucleus]. MAR01095, no gene assigned. Closed in the default model.
- deamido-NAD [cytosol] => deamido-NAD [nucleus]. MAR04274, no gene assigned. Closed in the default model.
- NH3 [cytosol] => NH3 [nucleus]. MAR04277, no gene assigned. Closed in the default model.
- CMP-N-acetylneuraminate [cytosol] <=> CMP-N-acetylneuraminate [nucleus]. MAR04535, encoded by SLC35A1.
- H2O [cytosol] <=> H2O [nucleus]. MAR04893, no gene assigned.
- O2 [cytosol] <=> O2 [nucleus]. MAR04904, no gene assigned.
- CoA [cytosol] <=> CoA [nucleus]. MAR04916, no gene assigned. PMID 14598172.
- PPi [cytosol] <=> PPi [nucleus]. MAR05422, no gene assigned.
- CTP [cytosol] <=> CTP [nucleus]. MAR05423, no gene assigned.
- thioredoxin [cytosol] <=> thioredoxin [nucleus]. MAR06617, no gene assigned.
- oxidized thioredoxin [cytosol] <=> oxidized thioredoxin [nucleus]. MAR06619, no gene assigned.
- 5-pp-inspP5 [cytosol] => 5-pp-inspP5 [nucleus]. MAR07653, no gene assigned. Closed in the default model.
- biocytin [cytosol] => biocytin [nucleus]. MAR07664, no gene assigned. Closed in the default model.
- AMP [cytosol] => AMP [nucleus]. MAR07712, no gene assigned. Closed in the default model.
- H2O2 [cytosol] <=> H2O2 [nucleus]. MAR07763, no gene assigned.
- Pi [cytosol] <=> Pi [nucleus]. MAR07764, no gene assigned.
- SAM [cytosol] <=> SAM [nucleus]. MAR07765, no gene assigned.
- SAH [cytosol] <=> SAH [nucleus]. MAR07767, no gene assigned.
- NAD+ [cytosol] => NAD+ [nucleus]. MAR07773, no gene assigned. Closed in the default model.
- ATP [cytosol] => ATP [nucleus]. MAR07786, no gene assigned. Closed in the default model.
- GTP [cytosol] => GTP [nucleus]. MAR07792, no gene assigned. Closed in the default model.
- ITP [cytosol] => ITP [nucleus]. MAR07795, no gene assigned. Closed in the default model.
- UTP [cytosol] <=> UTP [nucleus]. MAR07796, encoded by (NUP160 and NUP133 and NUP37 and NUP98 and NUP107 and NUP43 and NUP85) or NUP50 or NUP188 or NUP93 or NUP88 or NUP155 or NUP153 or NUP214 or NUP210 or NUP42 or NUP54 or NUP58 or NUP210L or RANBP2 or NUP205 or NUP35 or NUP62CL or NUP62 or LENG9.
- dITP [cytosol] => dITP [nucleus]. MAR07855, no gene assigned. Closed in the default model.
- dTTP [cytosol] => dTTP [nucleus]. MAR07857, no gene assigned. Closed in the default model.
- dCTP [cytosol] <=> dCTP [nucleus]. MAR07860, no gene assigned.
- dIDP [cytosol] => dIDP [nucleus]. MAR07877, no gene assigned. Closed in the default model.
- [protein]-N6,N6,N6-trimethyl-L-lysine [nucleus] => [protein]-N6,N6,N6-trimethyl-L-lysine [endoplasmic reticulum]. MAR08028, no gene assigned.
- cGMP [cytosol] => cGMP [nucleus]. MAR08082, no gene assigned. Closed in the default model.
- O2- [cytosol] <=> O2- [nucleus]. MAR08412, no gene assigned.
- DNA [cytosol] <=> DNA [nucleus]. MAR08639, encoded by NUP160 and TPR and NDC1 and NUP133 and NUP37 and SEH1L and NUP50 and AAAS and NUP188 and RAE1 and NUP93 and NUP88 and NUP98 and NUP107 and NUP155 and GLE1 and NUP43 and NUP153 and NUP85 and NUP214 and NUP210 and NUP42 and NUP54 and NUP58 and RANBP2 and AHCTF1 and NUP205 and SEC13 and DDX19B and NUP35 and POM121 and NUP62.
- nicotinamide D-ribonucleotide [cytosol] => nicotinamide D-ribonucleotide [nucleus]. MAR08789, no gene assigned. Closed in the default model.
- phosphatidylinositol-4,5-bisphosphate [cytosol] => phosphatidylinositol-4,5-bisphosphate [nucleus]. MAR08837, no gene assigned. Closed in the default model.
- 1-phosphatidyl-1D-myo-inositol-4-phosphate [cytosol] => 1-phosphatidyl-1D-myo-inositol-4-phosphate [nucleus]. MAR08838, no gene assigned. Closed in the default model.
- 1D-myo-inositol-1,3,4,5,6-pentakisphosphate [cytosol] => 1D-myo-inositol-1,3,4,5,6-pentakisphosphate [nucleus]. MAR08839, no gene assigned. Closed in the default model.
- 1D-myo-inositol-1,3,4,6-tetrakisphosphate [cytosol] => 1D-myo-inositol-1,3,4,6-tetrakisphosphate [nucleus]. MAR08840, no gene assigned. Closed in the default model.
- 1D-myo-inositol-1,4-bisphosphate [cytosol] => 1D-myo-inositol-1,4-bisphosphate [nucleus]. MAR08841, no gene assigned. Closed in the default model.
- inositol-1-phosphate [cytosol] => inositol-1-phosphate [nucleus]. MAR08842, no gene assigned. Closed in the default model.
- myo-inositol-hexakisphosphate [cytosol] => myo-inositol-hexakisphosphate [nucleus]. MAR08843, no gene assigned. Closed in the default model.
- 1D-myo-inositol-bisdiphosphate-tetrakisphosphate [cytosol] => 1D-myo-inositol-bisdiphosphate-tetrakisphosphate [nucleus]. MAR08844, no gene assigned. Closed in the default model.
- triphosphate [cytosol] => triphosphate [nucleus]. MAR08845, no gene assigned. Closed in the default model.
- IDP [cytosol] => IDP [nucleus]. MAR08909, no gene assigned. Closed in the default model.
- tetrahydrobiopterin [nucleus] => tetrahydrobiopterin [cytosol]. MAR09673, no gene assigned. Closed in the default model.
- tetrahydrobiopterin [cytosol] <=> tetrahydrobiopterin [extracellular]. Transport of 5,6,7,8-Tetrahydrobiopterin, no gene assigned. PMID 24870542.
- 1,2-diacylglycerol-LD-TAG pool [nucleus] => 1,2-diacylglycerol-LD-TAG pool [cytosol]. MAR09674, no gene assigned. Closed in the default model.
- 1,2-diacylglycerol-LD-TAG pool [extracellular] <=> 1,2-diacylglycerol-LD-TAG pool [cytosol]. Diacylglycerol Transport (EC 2.7.1.107), no gene assigned.
- D-galactosyl-N-acylsphingosine [cytosol] => D-galactosyl-N-acylsphingosine [lysosome]. MAR00791, no gene assigned. Closed in the default model.
- SM pool [cytosol] <=> SM pool [lysosome]. MAR00796, no gene assigned.
- SM pool [lysosome] => SM pool [endoplasmic reticulum]. MAR05249, no gene assigned.
- sphingosine [cytosol] => sphingosine [lysosome]. MAR00798, no gene assigned. Closed in the default model.
- globotriaosylceramide [cytosol] => globotriaosylceramide [lysosome]. MAR00802, no gene assigned. Closed in the default model.
- GM1 [cytosol] <=> GM1 [lysosome]. MAR00831, no gene assigned.
- psychosine [cytosol] => psychosine [lysosome]. MAR00913, no gene assigned. Closed in the default model.
- PAPS [cytosol] => PAPS [lysosome]. MAR00929, no gene assigned. Closed in the default model.
- 4-hydroxy-17beta-estradiol [cytosol] => 4-hydroxy-17beta-estradiol [lysosome]. MAR02087, no gene assigned. Closed in the default model.
- 17beta-estradiol-3,4-semiquinone [cytosol] => 17beta-estradiol-3,4-semiquinone [lysosome]. MAR02090, no gene assigned. Closed in the default model.
- 17beta-estradiol-2,3-semiquinone [cytosol] => 17beta-estradiol-2,3-semiquinone [lysosome]. MAR02101, no gene assigned. Closed in the default model.
- chitobiose [extracellular] => chitobiose [lysosome]. MAR03987, no gene assigned. PMID 17267599.
- H2O [cytosol] => H2O [lysosome]. MAR04887, no gene assigned. PMID 3888072, 4684694.
- ADP [lysosome] + ATP [cytosol] => ADP [cytosol] + ATP [lysosome]. MAR04907, encoded by NME1-NME2 or NME3 or NME4 or NME5 or NME7 or AK9 or NME6 or NME1 or NME2. PMID 1459, 18406340, 8132483, 14598172.
- N-acetylglucosamine [lysosome] => N-acetylglucosamine [cytosol]. MAR04962, no gene assigned. PMID 3988731, 6706970, 7050120.
- N-acetylglucosamine [cytosol] => N-acetylglucosamine [endoplasmic reticulum]. MAR04960, no gene assigned. PMID 3988731, 6706970, 7050120. Closed in the default model.
- Pi [lysosome] => Pi [cytosol]. MAR05047, encoded by SLC25A19. PMID 8691743.
- arginine [lysosome] => arginine [cytosol]. MAR05048, encoded by SLC36A1. PMID 17466261, 7718542, 10049700, 10072483, 10391915, 10574970, 11004451, 11311135, 11389679, 11557028, 11564694, 11742812, 11827462, 12117417, 12824232, 14574404, 14770310, 7690540, 9751058, 9759917, 12883891, 16288981, 1904693, 4424190, 6432599, 9868191, 15465786, 16082501.
- asparagine [lysosome] => asparagine [cytosol]. MAR05049, encoded by SLC36A1. PMID 11452978.
- aspartate [lysosome] => aspartate [cytosol]. MAR05050, encoded by SLC36A1.
- cysteine [lysosome] => cysteine [cytosol]. MAR05051, encoded by SLC36A1. PMID 911815.
- glutamine [lysosome] => glutamine [cytosol]. MAR05052, encoded by SLC36A1. PMID 11311135, 11742806, 15280038, 16785209, 9829974.
- glycine [lysosome] => glycine [cytosol]. MAR05053, encoded by SLC36A1. PMID 16171773, 911815. Closed in the default model.
- histidine [lysosome] => histidine [cytosol]. MAR05054, encoded by SLC36A1. PMID 14770310, 11004451, 15465786, 16082501, 17466261, 7718542, 10049700, 10072483, 10391915, 10574970, 11311135, 11389679, 11557028, 11564694, 11742812, 11827462, 12117417, 12824232, 14574404, 7690540, 9751058, 9759917, 12883891, 16288981, 1904693, 4424190, 6432599, 9868191. Closed in the default model.
- leucine [lysosome] => leucine [cytosol]. MAR05055, encoded by SLC36A1. PMID 911815, 12930836, 16288981.
- lysine [lysosome] => lysine [cytosol]. MAR05056, encoded by SLC36A1. PMID 17466261, 7718542, 10049700, 10072483, 10391915, 10574970, 11004451, 11311135, 11389679, 11557028, 11564694, 11742812, 11827462, 12117417, 12824232, 14574404, 14770310, 7690540, 9751058, 9759917, 12883891, 16288981, 1904693, 4424190, 6432599, 9868191, 15465786, 16082501.
- methionine [lysosome] => methionine [cytosol]. MAR05057, encoded by SLC36A1. PMID 12930836, 16288981, 911815, 10049700, 10574970, 11389679, 11557028, 11564694, 12824232, 14574404.
- phenylalanine [lysosome] => phenylalanine [cytosol]. MAR05058, encoded by SLC36A1. PMID 10049700, 10574970, 11389679, 11557028, 11564694, 12824232, 14574404.
- proline [lysosome] => proline [cytosol]. MAR05059, encoded by SLC36A1. PMID 11004451, 911815. Closed in the default model.
- serine [lysosome] => serine [cytosol]. MAR05060, encoded by SLC36A1. PMID 11004451, 911815.
- tryptophan [lysosome] => tryptophan [cytosol]. MAR05061, encoded by SLC36A1.
- tyrosine [lysosome] => tyrosine [cytosol]. MAR05062, encoded by OCA2 or SLC36A1. PMID 12930836, 16288981, 911815, 10049700, 10574970, 11389679, 11557028, 11564694, 12824232, 14574404.
- valine [lysosome] => valine [cytosol]. MAR05063, encoded by SLC36A1.
- alanine [lysosome] => alanine [cytosol]. MAR05064, encoded by SLC36A1. PMID 4684694, 911815. Closed in the default model.
- isoleucine [lysosome] => isoleucine [cytosol]. MAR05065, encoded by SLC36A1. PMID 11004451, 11078698, 11311135, 11742806, 16785209, 911815.
- threonine [lysosome] => threonine [cytosol]. MAR05066, encoded by SLC36A1. PMID 911815.
- glutamate [lysosome] => glutamate [cytosol]. MAR05067, encoded by SLC36A1.
- GM2A [cytosol] => GM2A [lysosome]. MAR05226, no gene assigned. Closed in the default model.
- apocytochrome-C [cytosol] => apocytochrome-C [lysosome]. MAR05228, no gene assigned. Closed in the default model.
- LPL [cytosol] => LPL [lysosome]. MAR05230, no gene assigned. Closed in the default model.
- [protein]-L-serine [cytosol] => [protein]-L-serine [lysosome]. MAR07199, no gene assigned. Closed in the default model.
- [protein]-L-serine [lysosome] <=> [protein]-L-serine [endoplasmic reticulum]. MAR07198, no gene assigned.
- [protein]-L-serine [Golgi apparatus] <=> [protein]-L-serine [lysosome]. MAR07432, no gene assigned.
- D-xylose [lysosome] => D-xylose [cytosol]. MAR07252, no gene assigned.
- D-xylose [cytosol] <=> D-xylose [extracellular]. MAR08867, encoded by SLC2A3.
- [protein]-L-asparagine [cytosol] => [protein]-L-asparagine [lysosome]. MAR07283, no gene assigned. Closed in the default model.
- [protein]-L-asparagine [lysosome] <=> [protein]-L-asparagine [endoplasmic reticulum]. MAR07284, no gene assigned.
- mannose [lysosome] => mannose [cytosol]. MAR07430, no gene assigned.
- mannose [cytosol] <=> mannose [extracellular]. MAR04973, encoded by SLC2A3 or SLC2A1 or SLC2A2. PMID 12750891.
- mannose [extracellular] + Na+ [extracellular] => mannose [cytosol] + Na+ [cytosol]. MAR04975, encoded by SLC5A9. Closed in the default model.
- UDP-N-acetyl-D-galactosamine [cytosol] <=> UDP-N-acetyl-D-galactosamine [lysosome]. MAR07470, no gene assigned.
- AMP [cytosol] => AMP [lysosome]. MAR07711, no gene assigned. Closed in the default model.
- CMP [cytosol] => CMP [lysosome]. MAR07720, no gene assigned. Closed in the default model.
- dTMP [cytosol] => dTMP [lysosome]. MAR07724, no gene assigned. Closed in the default model.
- CoA [cytosol] <=> CoA [lysosome]. MAR07730, no gene assigned.
- dephospho-CoA [cytosol] <=> dephospho-CoA [lysosome]. MAR07732, no gene assigned.
- H2O2 [cytosol] => H2O2 [lysosome]. MAR07762, no gene assigned. Closed in the default model.
- ATP [cytosol] + 3 H+ [cytosol] + H2O [cytosol] => ADP [cytosol] + 4 H+ [lysosome] + Pi [cytosol]. MAR07799, encoded by ATP6V0A1 or ATP6V1H or ATP6AP1 or ATP6V0A4 or TCIRG1 or ATP6V0B or ATP6V0D2 or ATP6V0D1 or ATP6V0A2 or ATP6V0C. Closed in the default model.
- de-Fuc form of PA6 [extracellular] => de-Fuc form of PA6 [lysosome]. MAR07907, no gene assigned.
- 10-formyl-THF [cytosol] <=> 10-formyl-THF [lysosome]. MAR07927, no gene assigned.
- pentaglutamyl-folate(DHF) [cytosol] => pentaglutamyl-folate(DHF) [lysosome]. MAR08118, no gene assigned. Closed in the default model.
- dihydrofolate [cytosol] <=> dihydrofolate [lysosome]. MAR08131, no gene assigned.
- beta-GalNAc-globoside [cytosol] => beta-GalNAc-globoside [lysosome]. MAR08196, no gene assigned. Closed in the default model.
- alpha-GalNAc-globoside [cytosol] => alpha-GalNAc-globoside [lysosome]. MAR08200, no gene assigned. Closed in the default model.
- globoside [cytosol] <=> globoside [lysosome]. MAR08203, no gene assigned.
- sulfatide galactocerebroside [cytosol] => sulfatide galactocerebroside [lysosome]. MAR08208, no gene assigned. Closed in the default model.
- digalactosylceramide [cytosol] => digalactosylceramide [lysosome]. MAR08216, no gene assigned. Closed in the default model.
- N-acetylgalactosamine [lysosome] => N-acetylgalactosamine [cytosol]. MAR08370, no gene assigned.
- N-acetylgalactosamine [cytosol] => N-acetylgalactosamine [Golgi apparatus]. MAR08193, no gene assigned. Closed in the default model.
- N-acetylgalactosamine [cytosol] => N-acetylgalactosamine [extracellular]. N-Acetylgalactosamine Export, no gene assigned. PMID 25901891.
- maltose [cytosol] => maltose [lysosome]. MAR08588, no gene assigned. Closed in the default model.
- maltotriose [cytosol] => maltotriose [lysosome]. MAR08590, no gene assigned. Closed in the default model.
- methanol [cytosol] => methanol [lysosome]. MAR08753, no gene assigned. Closed in the default model.
- galactose [lysosome] => galactose [cytosol]. MAR08765, no gene assigned.
- galactose [cytosol] => galactose [extracellular]. MAR04858, encoded by SLC2A3 or SLC2A1 or SLC2A8 or SLC2A2 or SLC2A10. PMID 11780753, 11882499, 12750891, 16669350, 1701966, 3399500. Closed in the default model.
- galactose [extracellular] + Na+ [extracellular] => galactose [cytosol] + Na+ [cytosol]. MAR08876, encoded by SLC5A9. Closed in the default model.
- galactose [extracellular] + 2 H+ [extracellular] <=> galactose [cytosol] + 2 H+ [cytosol]. D-Galactose Transport via Proton Symport (EC 2.4.1.92), encoded by SLC5A1. PMID 11024018, 11034615, 12748858, 2490366, 8063771.
- galactose [extracellular] + 2 Na+ [extracellular] => galactose [cytosol] + 2 Na+ [cytosol]. MAR08877, encoded by SLC5A1. Closed in the default model.
- ATP [cytosol] + galactose [extracellular] + H2O [cytosol] + 2 Na+ [extracellular] => ADP [cytosol] + galactose [cytosol] + H+ [cytosol] + 2 Na+ [cytosol] + Pi [cytosol]. Transport of D-Galactose from Extracellular Space to Cytosol of Mucosal Cells in Small Intestine, encoded by SLC5A1. PMID 20522896, 14642859. Closed in the default model.
- UDP [cytosol] <=> UDP [lysosome]. MAR08858, no gene assigned.
- 6-deoxy-L-galactose [lysosome] => 6-deoxy-L-galactose [cytosol]. MAR08875, no gene assigned.
- glucose [lysosome] => glucose [cytosol]. MAR08885, no gene assigned. Closed in the default model.
- glucose [cytosol] => glucose [extracellular]. MAR05029, encoded by SLC2A3 or SLC2A9 or SLC2A1 or SLC2A11 or SLC2A8 or SLC5A2 or SLC2A5 or SLC2A12 or SLC2A6 or SLC2A2 or SLC2A14 or SLC2A4 or SLC2A7 or SLC2A10. PMID 11780753, 11780754, 11882499, 16314530, 16669350, 9770484. Closed in the default model.
- glucose [extracellular] + Na+ [extracellular] => glucose [cytosol] + Na+ [cytosol]. MAR05450, encoded by SLC5A9 or SLC5A2 or SLC5A12 or SLC5A10 or SLC5A11. PMID 12748858. Closed in the default model.
- glucose [cytosol] <=> glucose [Golgi apparatus]. MAR07675, encoded by SLC2A1.
- glucose [cytosol] <=> glucose [endoplasmic reticulum]. MAR05027, encoded by SLC2A1. PMID 11780753, 11780754, 11882499, 16314530, 16669350, 9770484.
- glucose [endoplasmic reticulum] => glucose [extracellular]. Glucose Transport via Membrane Vesicle (EC 3.2.1.31), no gene assigned. PMID 11882499. Closed in the default model.
- glucose [extracellular] + 2 Na+ [extracellular] => glucose [cytosol] + 2 Na+ [cytosol]. MAR08884, encoded by SLC5A1. Closed in the default model.
- glucose [extracellular] + 2 H+ [extracellular] => glucose [cytosol] + 2 H+ [cytosol]. Transport of D-Glucose  via Proton Symport (EC 3.2.1.50), encoded by SLC5A1. PMID 11024018, 11034615, 12748858, 2490366, 8063771. Closed in the default model.
- ATP [cytosol] + glucose [extracellular] + H2O [cytosol] + 2 Na+ [extracellular] => ADP [cytosol] + glucose [cytosol] + H+ [cytosol] + 2 Na+ [cytosol] + Pi [cytosol]. Transport of D-Glucose from Extracellular Space to Cytosol of Mucosal Cells in Small Intestine, encoded by SLC5A1. PMID 20522896, 14642859. Closed in the default model.
- H+ [cytosol] + L-iduronic acid [cytosol] <=> H+ [lysosome] + L-iduronic acid [lysosome]. MAR08908, encoded by SLC17A5.
- fatty acid pool [lysosome] => fatty acid pool [cytosol]. MAR09672, no gene assigned. Closed in the default model.
- fatty acid pool [cytosol] => fatty acid pool [extracellular]. MAR08720, no gene assigned. Closed in the default model.
- fatty acid pool [cytosol] <=> fatty acid pool [peroxisome]. fatty acid pool transport (Cytosol to Peroxisome), no gene assigned.
- CDP-diacylglycerol-LD-PI pool [lysosome] => CDP-diacylglycerol-LD-PI pool [endoplasmic reticulum]. MAR00612, no gene assigned.
- N-acetylglucosamine [lysosome] => N-acetylglucosamine [endoplasmic reticulum]. MAR04961, no gene assigned. PMID 3988731, 6706970, 7050120. Closed in the default model.
- PI pool [lysosome] => PI pool [endoplasmic reticulum]. MAR05250, no gene assigned.
- PI pool [cytosol] <=> PI pool [endoplasmic reticulum]. MAR00467, no gene assigned.
- PC-LD pool [lysosome] => PC-LD pool [endoplasmic reticulum]. MAR05251, no gene assigned.
- PC-LD pool [cytosol] <=> PC-LD pool [endoplasmic reticulum]. MAR00461, encoded by PCTP.
- PE-LD pool [lysosome] => PE-LD pool [endoplasmic reticulum]. MAR05252, no gene assigned.
- 2 PE-LD pool [cytosol] <=> 2 PE-LD pool [endoplasmic reticulum]. Transport of Lysophosphatidylethanolamine, encoded by FABP1. PMID 9555061, 18511927, 9054409, 9082452, 19019918.
- PS-LD pool [lysosome] => PS-LD pool [endoplasmic reticulum]. MAR05253, no gene assigned.
- 2-lysolecithin pool [lysosome] => 2-lysolecithin pool [endoplasmic reticulum]. MAR05255, no gene assigned.
- 2-lysolecithin pool [cytosol] <=> 2-lysolecithin pool [endoplasmic reticulum]. MAR00462, no gene assigned.
- (10Z)-heptadecenoic acid [lysosome] => (10Z)-heptadecenoic acid [cytosol]. MAR09738, no gene assigned.
- (11Z,14Z)-eicosadienoic acid [lysosome] => (11Z,14Z)-eicosadienoic acid [cytosol]. MAR09739, no gene assigned.
- (11Z,14Z,17Z)-eicosatrienoic acid [lysosome] => (11Z,14Z,17Z)-eicosatrienoic acid [cytosol]. MAR09740, no gene assigned.
- (13Z)-eicosenoic acid [lysosome] => (13Z)-eicosenoic acid [cytosol]. MAR09741, no gene assigned.
- (13Z)-octadecenoic acid [lysosome] => (13Z)-octadecenoic acid [cytosol]. MAR09742, no gene assigned.
- (13Z,16Z)-docosadienoic acid [lysosome] => (13Z,16Z)-docosadienoic acid [cytosol]. MAR09743, no gene assigned.
- (4Z,7Z,10Z,13Z,16Z)-DPA [lysosome] => (4Z,7Z,10Z,13Z,16Z)-DPA [cytosol]. MAR09744, no gene assigned.
- (6Z,9Z)-octadecadienoic acid [lysosome] => (6Z,9Z)-octadecadienoic acid [cytosol]. MAR09745, no gene assigned.
- (6Z,9Z,12Z,15Z,18Z)-TPA [lysosome] => (6Z,9Z,12Z,15Z,18Z)-TPA [cytosol]. MAR09746, no gene assigned.
- (6Z,9Z,12Z,15Z,18Z,21Z)-THA [lysosome] => (6Z,9Z,12Z,15Z,18Z,21Z)-THA [cytosol]. MAR09747, no gene assigned.
- (7Z)-octadecenoic acid [lysosome] => (7Z)-octadecenoic acid [cytosol]. MAR09748, no gene assigned.
- (7Z)-tetradecenoic acid [lysosome] => (7Z)-tetradecenoic acid [cytosol]. MAR09749, no gene assigned.
- (9E)-tetradecenoic acid [lysosome] => (9E)-tetradecenoic acid [cytosol]. MAR09750, no gene assigned.
- (9Z,12Z,15Z,18Z)-TTA [lysosome] => (9Z,12Z,15Z,18Z)-TTA [cytosol]. MAR09751, no gene assigned.
- (9Z,12Z,15Z,18Z,21Z)-TPA [lysosome] => (9Z,12Z,15Z,18Z,21Z)-TPA [cytosol]. MAR09752, no gene assigned.
- 10,13,16,19-docosatetraenoic acid [lysosome] => 10,13,16,19-docosatetraenoic acid [cytosol]. MAR09753, no gene assigned.
- 10,13,16-docosatriynoic acid [lysosome] => 10,13,16-docosatriynoic acid [cytosol]. MAR09754, no gene assigned.
- 12,15,18,21-tetracosatetraenoic acid [lysosome] => 12,15,18,21-tetracosatetraenoic acid [cytosol]. MAR09755, no gene assigned.
- 13,16,19-docosatrienoic acid [lysosome] => 13,16,19-docosatrienoic acid [cytosol]. MAR09756, no gene assigned.
- 7-palmitoleic acid [lysosome] => 7-palmitoleic acid [cytosol]. MAR09757, no gene assigned.
- 8,11-eicosadienoic acid [lysosome] => 8,11-eicosadienoic acid [cytosol]. MAR09758, no gene assigned.
- 9-eicosenoic acid [lysosome] => 9-eicosenoic acid [cytosol]. MAR09759, no gene assigned.
- 9-heptadecylenic acid [lysosome] => 9-heptadecylenic acid [cytosol]. MAR09760, no gene assigned.
- adrenic acid [lysosome] => adrenic acid [cytosol]. MAR09761, no gene assigned.
- arachidonate [lysosome] => arachidonate [cytosol]. MAR09762, no gene assigned.
- behenic acid [lysosome] => behenic acid [cytosol]. MAR09763, no gene assigned.
- cerotic acid [lysosome] => cerotic acid [cytosol]. MAR09764, no gene assigned.
- cis-cetoleic acid [lysosome] => cis-cetoleic acid [cytosol]. MAR09765, no gene assigned.
- cis-erucic acid [lysosome] => cis-erucic acid [cytosol]. MAR09766, no gene assigned.
- cis-gondoic acid [lysosome] => cis-gondoic acid [cytosol]. MAR09767, no gene assigned.
- cis-vaccenic acid [lysosome] => cis-vaccenic acid [cytosol]. MAR09768, no gene assigned.
- DHA [lysosome] => DHA [cytosol]. MAR09769, no gene assigned.
- dihomo-gamma-linolenate [lysosome] => dihomo-gamma-linolenate [cytosol]. MAR09770, no gene assigned.
- DPA [lysosome] => DPA [cytosol]. MAR09771, no gene assigned.
- eicosanoate [lysosome] => eicosanoate [cytosol]. MAR09772, no gene assigned.
- elaidate [lysosome] => elaidate [cytosol]. MAR09773, no gene assigned.
- EPA [lysosome] => EPA [cytosol]. MAR09774, no gene assigned.
- gamma-linolenate [lysosome] => gamma-linolenate [cytosol]. MAR09775, no gene assigned.
- henicosanoic acid [lysosome] => henicosanoic acid [cytosol]. MAR09776, no gene assigned.
- lauric acid [lysosome] => lauric acid [cytosol]. MAR09777, no gene assigned.
- lignocerate [lysosome] => lignocerate [cytosol]. MAR09778, no gene assigned.
- linoleate [lysosome] => linoleate [cytosol]. MAR09779, no gene assigned.
- linolenate [lysosome] => linolenate [cytosol]. MAR09780, no gene assigned.
- margaric acid [lysosome] => margaric acid [cytosol]. MAR09781, no gene assigned.
- mead acid [lysosome] => mead acid [cytosol]. MAR09782, no gene assigned.
- myristic acid [lysosome] => myristic acid [cytosol]. MAR09783, no gene assigned.
- nervonic acid [lysosome] => nervonic acid [cytosol]. MAR09784, no gene assigned.
- ATP [cytosol] + H2O [cytosol] + nervonic acid [cytosol] => ADP [cytosol] + H+ [cytosol] + nervonic acid [extracellular] + Pi [cytosol]. MAR00339, encoded by ABCA1. Closed in the default model.
- nervonic acid [extracellular] => nervonic acid [cytosol]. MAR00336, encoded by SLC27A6 or FABP3 or SLC27A1 or CD36 or SLC27A3 or FABP2 or FABP1 or FABP7 or FABP5 or SLC27A4 or FABP6 or FABP4 or FABP12 or FABP9.
- Na+ [extracellular] + nervonic acid [extracellular] => Na+ [cytosol] + nervonic acid [cytosol]. MAR08947 (EC 6.2.1.-), encoded by SLC27A6 or SLC27A1 or SLC27A3 or SLC27A4. Closed in the default model.
- ATP [cytosol] + H2O [cytosol] + nervonic acid [extracellular] => ADP [cytosol] + H+ [cytosol] + nervonic acid [cytosol] + Pi [cytosol]. Transport of 15-Tetracosenoate, Diffusion, encoded by SLC27A5 or SLC27A6 or SLC27A1 or SLC27A2 or SLC27A3 or SLC27A4. PMID 16868315, 17901542, 16357361, 17495600. Closed in the default model.
- nonadecylic acid [lysosome] => nonadecylic acid [cytosol]. MAR09785, no gene assigned.
- ATP [cytosol] + H2O [cytosol] + nonadecylic acid [cytosol] => ADP [cytosol] + H+ [cytosol] + nonadecylic acid [extracellular] + Pi [cytosol]. MAR00281, encoded by ABCA1. Closed in the default model.
- nonadecylic acid [extracellular] => nonadecylic acid [cytosol]. MAR00278, encoded by SLC27A6 or FABP3 or SLC27A1 or CD36 or SLC27A3 or FABP2 or FABP1 or FABP7 or FABP5 or SLC27A4 or FABP6 or FABP4 or FABP12 or FABP9. Closed in the default model.
- oleate [lysosome] => oleate [cytosol]. MAR09786, no gene assigned.
- ATP [cytosol] + H2O [cytosol] + oleate [cytosol] => ADP [cytosol] + H+ [cytosol] + oleate [extracellular] + Pi [cytosol]. MAR00265, encoded by ABCA1. PMID 16858612.
- oleate [extracellular] => oleate [cytosol]. MAR00262, encoded by SLC27A6 or FABP3 or SLC27A1 or CD36 or SLC27A3 or FABP2 or FABP1 or FABP7 or FABP5 or SLC27A4 or FABP6 or FABP4 or FABP12 or FABP9. PMID 12883891, 12856180, 11023036, 1554704, 18021224, 4553030, 793184, 8725559, 8781017, 12739169. Closed in the default model.
- Na+ [extracellular] + oleate [extracellular] => Na+ [cytosol] + oleate [cytosol]. MAR08940 (EC 6.2.1.-), encoded by SLC27A6 or SLC27A1 or SLC27A3 or SLC27A4. Closed in the default model.
- ATP [cytosol] + CoA [cytosol] + oleate [extracellular] => AMP [cytosol] + oleoyl-CoA [cytosol] + PPi [cytosol]. Uptake of Octadecenoate, encoded by SLC27A4. PMID 10518211, 20086080, 12856180, 26635907. Closed in the default model.
- oleoyl-CoA [cytosol] <=> oleoyl-CoA [peroxisome]. Fatty Acid Intracellular Transport, no gene assigned.
- oleoyl-CoA [cytosol] <=> oleoyl-CoA [mitochondria]. Postulated Transport Reaction (EC 2.3.1.86), no gene assigned.
- omega-3-arachidonic acid [lysosome] => omega-3-arachidonic acid [cytosol]. MAR09787, no gene assigned.
- ATP [cytosol] + H2O [cytosol] + omega-3-arachidonic acid [cytosol] => ADP [cytosol] + H+ [cytosol] + omega-3-arachidonic acid [extracellular] + Pi [cytosol]. MAR00359, encoded by ABCA1. Closed in the default model.
- omega-3-arachidonic acid [extracellular] => omega-3-arachidonic acid [cytosol]. MAR00356, encoded by SLC27A6 or FABP3 or SLC27A1 or CD36 or SLC27A3 or FABP2 or FABP1 or FABP7 or FABP5 or SLC27A4 or FABP6 or FABP4 or FABP12 or FABP9.
- palmitate [lysosome] => palmitate [cytosol]. MAR09788, no gene assigned.
- palmitolate [lysosome] => palmitolate [cytosol]. MAR09789, no gene assigned.
- pentadecylic acid [lysosome] => pentadecylic acid [cytosol]. MAR09790, no gene assigned.
- ATP [cytosol] + H2O [cytosol] + pentadecylic acid [cytosol] => ADP [cytosol] + H+ [cytosol] + pentadecylic acid [extracellular] + Pi [cytosol]. MAR00215, encoded by ABCA1.
- pentadecylic acid [extracellular] => pentadecylic acid [cytosol]. MAR00212, encoded by SLC27A6 or FABP3 or SLC27A1 or CD36 or SLC27A3 or FABP2 or FABP1 or FABP7 or FABP5 or SLC27A4 or FABP6 or FABP4 or FABP12 or FABP9. Closed in the default model.
- physeteric acid [lysosome] => physeteric acid [cytosol]. MAR09791, no gene assigned.
- ATP [cytosol] + H2O [cytosol] + physeteric acid [cytosol] => ADP [cytosol] + H+ [cytosol] + physeteric acid [extracellular] + Pi [cytosol]. MAR00211, encoded by ABCA1.
- physeteric acid [extracellular] => physeteric acid [cytosol]. MAR00208, encoded by SLC27A6 or FABP3 or SLC27A1 or CD36 or SLC27A3 or FABP2 or FABP1 or FABP7 or FABP5 or SLC27A4 or FABP6 or FABP4 or FABP12 or FABP9. Closed in the default model.
- stearate [lysosome] => stearate [cytosol]. MAR09792, no gene assigned.
- ATP [cytosol] + H2O [cytosol] + stearate [cytosol] => ADP [cytosol] + H+ [cytosol] + Pi [cytosol] + stearate [extracellular]. MAR00253, encoded by ABCA1. PMID 16858612.
- stearate [extracellular] => stearate [cytosol]. MAR00248, encoded by SLC27A6 or FABP3 or SLC27A1 or CD36 or SLC27A3 or FABP2 or FABP1 or FABP7 or FABP5 or SLC27A4 or FABP6 or FABP4 or FABP12 or FABP9. PMID 12883891, 12856180, 11023036, 1554704, 18021224, 4553030, 793184, 8725559, 8781017, 12739169. Closed in the default model.
- Na+ [extracellular] + stearate [extracellular] => Na+ [cytosol] + stearate [cytosol]. MAR08941 (EC 6.2.1.-), encoded by SLC27A6 or SLC27A1 or SLC27A3 or SLC27A4. Closed in the default model.
- ATP [cytosol] + CoA [cytosol] + stearate [extracellular] => AMP [cytosol] + PPi [cytosol] + stearoyl-CoA [cytosol]. Uptake of Octadecanoate (N-C18:0), no gene assigned. PMID 10518211, 20086080, 12856180, 26635907. Closed in the default model.
- stearoyl-CoA [cytosol] => stearoyl-CoA [peroxisome]. Fatty Acid Intracellular Transport (EC 2.4.99.7), no gene assigned. Closed in the default model.
- ATP [cytosol] + H2O [cytosol] + stearoyl-CoA [cytosol] => ADP [cytosol] + H+ [cytosol] + Pi [cytosol] + stearoyl-CoA [peroxisome]. Transport of Stearoyl Coenzyme A from Cytosol to Peroxisomes, encoded by ABCD1. Closed in the default model.
- stearidonic acid [lysosome] => stearidonic acid [cytosol]. MAR09793, encoded by SLC27A5. Closed in the default model.
- ATP [cytosol] + H2O [cytosol] + stearidonic acid [cytosol] => ADP [cytosol] + H+ [cytosol] + Pi [cytosol] + stearidonic acid [extracellular]. MAR00355, encoded by ABCA1. Closed in the default model.
- stearidonic acid [extracellular] => stearidonic acid [cytosol]. MAR00352, encoded by SLC27A6 or FABP3 or SLC27A1 or CD36 or SLC27A3 or FABP2 or FABP1 or FABP7 or FABP5 or SLC27A4 or FABP6 or FABP4 or FABP12 or FABP9.
- tricosanoic acid [lysosome] => tricosanoic acid [cytosol]. MAR09794, no gene assigned.
- ATP [cytosol] + H2O [cytosol] + tricosanoic acid [cytosol] => ADP [cytosol] + H+ [cytosol] + Pi [cytosol] + tricosanoic acid [extracellular]. MAR00329, encoded by ABCA1.
- tricosanoic acid [extracellular] => tricosanoic acid [cytosol]. MAR00326, encoded by SLC27A6 or FABP3 or SLC27A1 or CD36 or SLC27A3 or FABP2 or FABP1 or FABP7 or FABP5 or SLC27A4 or FABP6 or FABP4 or FABP12 or FABP9. Closed in the default model.
- tridecylic acid [lysosome] => tridecylic acid [cytosol]. MAR09795, no gene assigned.
- ATP [cytosol] + H2O [cytosol] + tridecylic acid [cytosol] => ADP [cytosol] + H+ [cytosol] + Pi [cytosol] + tridecylic acid [extracellular]. MAR00194, encoded by ABCA1.
- tridecylic acid [extracellular] => tridecylic acid [cytosol]. MAR00191, encoded by SLC27A6 or FABP3 or SLC27A1 or CD36 or SLC27A3 or FABP2 or FABP1 or FABP7 or FABP5 or SLC27A4 or FABP6 or FABP4 or FABP12 or FABP9. Closed in the default model.
- ximenic acid [lysosome] => ximenic acid [cytosol]. MAR09796, no gene assigned.
- ATP [cytosol] + H2O [cytosol] + ximenic acid [cytosol] => ADP [cytosol] + H+ [cytosol] + Pi [cytosol] + ximenic acid [extracellular]. MAR00347, encoded by ABCA1. Closed in the default model.
- ximenic acid [extracellular] => ximenic acid [cytosol]. MAR00344, encoded by SLC27A6 or FABP3 or SLC27A1 or CD36 or SLC27A3 or FABP2 or FABP1 or FABP7 or FABP5 or SLC27A4 or FABP6 or FABP4 or FABP12 or FABP9. Closed in the default model.
- ceramide pool [cytosol] => ceramide pool [Golgi apparatus]. MAR00731, encoded by CERT1. Closed in the default model.
- CoA [cytosol] => CoA [Golgi apparatus]. MAR00732, no gene assigned. Closed in the default model.
- UDP-galactose [cytosol] + UMP [Golgi apparatus] <=> UDP-galactose [Golgi apparatus] + UMP [cytosol]. MAR00918, encoded by SLC35A3 or SLC35D2 or SLC35B4 or SLC35D2-HSD17B3.
- UMP [cytosol] => UMP [lysosome]. MAR07715, no gene assigned. Closed in the default model.
- UDP-glucuronate [cytosol] + UMP [Golgi apparatus] <=> UDP-glucuronate [Golgi apparatus] + UMP [cytosol]. MAR07204, no gene assigned.
- UDP-N-acetyl-D-galactosamine [cytosol] + UMP [Golgi apparatus] <=> UDP-N-acetyl-D-galactosamine [Golgi apparatus] + UMP [cytosol]. MAR07433, encoded by SLC35A2.
- UDP-N-acetylglucosamine [cytosol] + UMP [Golgi apparatus] <=> UDP-N-acetylglucosamine [Golgi apparatus] + UMP [cytosol]. MAR07434, encoded by SLC35D2 or SLC35D2-HSD17B3.
- UDP-glucuronate [cytosol] + UMP [endoplasmic reticulum] <=> UDP-glucuronate [endoplasmic reticulum] + UMP [cytosol]. MAR04880, encoded by SLC35D1. PMID 9759482.
- UDP-glucuronate [cytosol] <=> UDP-glucuronate [endoplasmic reticulum]. MAR04123, no gene assigned. PMID 16611737, 18307097.
- UMP [cytosol] => UMP [endoplasmic reticulum]. MAR08859, no gene assigned. Closed in the default model.
- UDP-glucose [cytosol] + UMP [endoplasmic reticulum] => UDP-glucose [endoplasmic reticulum] + UMP [cytosol]. MAR04879, no gene assigned. PMID 9759482. Closed in the default model.
- UDP-glucose [cytosol] <=> UDP-glucose [endoplasmic reticulum]. MAR04878, no gene assigned. PMID 7050120.